Path2Models BMID000000141996: Butanoate metabolism
Organism: Shewanella baltica (strain OS223)
26 reactions and 49 genes.
The model assigns no subsystems; reactions are grouped by the KEGG pathway of their KEGG reaction, so a group may be only a fragment of its pathway. Arrows are two-way because the pipeline did not curate directions.

- acetoacetate + succinyl-CoA(5-) ⇌ acetoacetyl-CoA(4-) + succinate(2-) in the intracellular. succinyl-CoA:acetoacetate CoA-transferase (EC 2.8.3.5), encoded by Sbal223_1524 or Sbal223_1525.
- H(+) + NADH(2-) + acetoacetyl-CoA(4-) ⇌ (S)-3-hydroxybutanoyl-CoA(4-) + NAD(+) in the intracellular. (S)-3-Hydroxybutanoyl-CoA:NAD+ oxidoreductase (EC 1.1.1.157, 1.1.1.211, 1.1.1.35), encoded by Sbal223_0020 or Sbal223_1598.
- H2O + crotonoyl-CoA(4-) ⇌ (S)-3-hydroxybutanoyl-CoA(4-) in the intracellular. (S)-3-Hydroxybutanoyl-CoA hydro-lyase (EC 4.2.1.-, 4.2.1.116, 4.2.1.17, 4.2.1.55), encoded by Sbal223_0020 or Sbal223_1598 or MetaCyc_GJ6Y_820_MONOMER or MetaCyc_GJ6Y_1571_MONOMER or MetaCyc_GJ6Y_2954_MONOMER or MetaCyc_GJ6Y_2955_MONOMER or MetaCyc_GJ6Y_3850_MONOMER.
- (R)-3-hydroxybutanoyl-CoA(4-) ⇌ (S)-3-hydroxybutanoyl-CoA(4-) in the intracellular. (S)-3-Hydroxybutanoyl-CoA 3-epimerase (EC 5.1.2.3), encoded by Sbal223_0020 or Sbal223_1598.
- H(+) + acetoacetyl-CoA(4-) + NADPH ⇌ (S)-3-hydroxybutanoyl-CoA(4-) + NADP(+) in the intracellular. (S)-3-Hydroxybutanoyl-CoA:NADP+ oxidoreductase (EC 1.1.1.157, 1.1.1.35), encoded by Sbal223_0020 or Sbal223_1598.
- 2 H(+) + succinate(2-) + NADPH ⇌ 4-oxobutanoate + H2O + NADP(+) in the intracellular. Succinate-semialdehyde:NADP+ oxidoreductase (EC 1.2.1.16, 1.2.1.79), encoded by Sbal223_1006 or Sbal223_3187 or MetaCyc_GJ6Y_3291_MONOMER.
- H(+) + butanal + NADPH ⇌ butan-1-ol + NADP(+) in the intracellular. R03545 (EC 1.1.1.-), no gene assigned.
- H(+) + NADH(2-) + butanal ⇌ butan-1-ol + NAD(+) in the intracellular. R03544 (EC 1.1.1.-), no gene assigned.
- 2 H(+) + NADH(2-) + succinate(2-) ⇌ 4-oxobutanoate + H2O + NAD(+) in the intracellular. Succinate-semialdehyde:NAD+ oxidoreductase (EC 1.2.1.16, 1.2.1.24), encoded by Sbal223_1006 or Sbal223_3187.
- H(+) + NADH(2-) + butanoyl-CoA ⇌ butanal + CoA + NAD(+) in the intracellular. butanal:NAD+ oxidoreductase (CoA-acylating) (EC 1.2.1.10, 1.2.1.57), encoded by Sbal223_2371.
- H(+) + butanoyl-CoA + NADPH ⇌ butanal + CoA + NADP(+) in the intracellular. butanal:NADP+ oxidoreductase (CoA-acylating) (EC 1.2.1.10, 1.2.1.57), encoded by MetaCyc_GJ6Y_2461_MONOMER.
- H(+) + NADH(2-) + crotonoyl-CoA(4-) ⇌ butanoyl-CoA + NAD(+) in the intracellular. Butanoyl-CoA:(acceptor) 2,3-oxidoreductase (EC 1.3.1.44, 1.3.8.1, 1.3.99.2), encoded by Sbal223_2319.
- H(+) + crotonoyl-CoA(4-) + FADH2 ⇌ H(+) + butanoyl-CoA + FAD in the intracellular. Butanoyl-CoA:oxygen 2-oxidoreductase (EC 1.3.3.6, 1.3.8.1, 1.3.8.7, 1.3.99.-, 1.3.99.2, 1.3.99.3), encoded by Sbal223_2319.
- acetyl-CoA(4-) + butyrate ⇌ butanoyl-CoA + acetate in the intracellular. Butanoyl-CoA:acetate CoA-transferase (EC 2.8.3.8), encoded by MetaCyc_GJ6Y_1567_MONOMER.
- 4-oxobutanoate + L-glutamate ⇌ 4-aminobutanoate + 2-oxoglutarate in the intracellular. 4-aminobutanoate:2-oxoglutarate aminotransferase (EC 2.6.1.19), encoded by Sbal223_3186 or MetaCyc_GJ6Y_3290_MONOMER.
- H(+) + L-glutamate ⇌ CO(2) + 4-aminobutanoate in the intracellular. L-glutamate 1-carboxy-lyase (4-aminobutanoate-forming) (EC 4.1.1.15, 4.1.1.19), encoded by Sbal223_2774.
- 4-oxobutanoate + L-alanine zwitterion ⇌ 4-aminobutanoate + pyruvate in the intracellular. 4-aminobutyrate transaminase (pyruvate dependent) (EC 2.6.1.-, 2.6.1.96), encoded by Sbal223_3186.
- H(+) + 2 pyruvate ⇌ CO(2) + 2-acetyllactate in the intracellular. pyruvate:pyruvate acetaldehydetransferase (decarboxylating) (EC 2.2.1.6, 4.1.3.18), encoded by Sbal223_1404 or Sbal223_1972 or Sbal223_1973 or Sbal223_3933 or Sbal223_3934 or MetaCyc_GJ6Y_2049_MONOMER or MetaCyc_GJ6Y_2050_MONOMER or MetaCyc_GJ6Y_4052_MONOMER or MetaCyc_GJ6Y_4053_MONOMER.
- H(+) + CO(2) + reduced ferredoxin + acetyl-CoA(4-) ⇌ CoA + oxidized ferredoxin + pyruvate in the intracellular. pyruvate:ferredoxin 2-oxidoreductase (CoA-acetylating) (EC 1.2.7.-, 1.2.7.1), encoded by Sbal223_1694 or Sbal223_3854 or Sbal223_3855 or Sbal223_3856.
- CoA + pyruvate ⇌ acetyl-CoA(4-) + formate in the intracellular. Acetyl-CoA:formate C-acetyltransferase (EC 1.97.1.4, 2.3.1.54), encoded by Sbal223_1694 or Sbal223_3854 or Sbal223_3855 or Sbal223_3856 or MetaCyc_GJ6Y_1752_MONOMER.
- CoA + acetoacetyl-CoA(4-) ⇌ 2 acetyl-CoA(4-) in the intracellular. Acetyl-CoA:acetyl-CoA C-acetyltransferase (EC 2.3.1.16, 2.3.1.9), encoded by Sbal223_2856.
- acetoacetate + acetyl-CoA(4-) ⇌ (3S)-3-hydroxy-3-methylglutaryl-CoA(5-) in the intracellular. (S)-3-hydroxy-3-methylglutaryl-CoA acetoacetate-lyase (acetyl-CoA-forming) (EC 4.1.3.4), encoded by Sbal223_1526 or MetaCyc_GJ6Y_1569_MONOMER.
- H(+) + trans-glutaconyl-CoA ⇌ CO(2) + crotonoyl-CoA(4-) in the intracellular. Glutaconyl-1-CoA carboxy-lyase (EC 1.3.8.6, 4.1.1.70), encoded by MetaCyc_GJ6Y_3369_MONOMER.
- H2O + crotonoyl-CoA(4-) ⇌ (R)-3-hydroxybutanoyl-CoA(4-) in the intracellular. (3R)-3-Hydroxybutanoyl-CoA hydro-lyase (EC 1.1.1.36, 4.2.1.55), no gene assigned.
- succinate(2-) + Ubiquinone ⇌ Ubiquinol + fumarate(2-) in the intracellular. Succinate:ubiquinone oxidoreductase (EC 1.3.5.1), encoded by Sbal223_0636 or Sbal223_0637 or Sbal223_0638 or Sbal223_1832 or Sbal223_1833 or Sbal223_1834 or Sbal223_1835 or Sbal223_3433 or Sbal223_3882 or Sbal223_3883 or Sbal223_3884 or Sbal223_3885.
- fumarate(2-) ⇌ maleate(2-) in the intracellular. Maleate cis-trans-isomerase (EC 5.2.1.1), no gene assigned.